SRR9275515.asm1 (Gibbons-Lab/2021_microbiome_course_data): Glycine and Serine Metabolism
Organism: an organism or community that the file does not name
11 reactions and 15 genes.
The model file names no subsystems; reactions are grouped by the subsystem or pathway that their identifiers have in BiGG, VMH, KEGG or MetaCyc, so a group may be only a fragment of its pathway.

- (S)-2-Hydroxyglutarate + NAD+ <=> 2-Oxoglutarate + H+ + NADH in the cytosol. (S)-alpha-hydroxyglutarate dehydrogenase (EC 1.1.1.272, 1.1.1.399), encoded by k141_27_171. MetaNetX MNXR95630.
- ATP + (R)-Glycerate => D-Glycerate 2-phosphate + ADP + H+ in the cytosol. Glycerate kinase (EC 2.7.1.165, 2.7.1.31), encoded by k141_27_291. Rhea 27377, 27378; KEGG R08572; MetaNetX MNXR100329.
- L-Aspartate 4-semialdehyde + H+ + NADH => L-Homoserine + NAD+ in the cytosol. Homoserine dehydrogenase  NADH   irreversible (EC 1.1.1.3), encoded by k141_16_23. Rhea 15757, 15758; KEGG R01773; MetaNetX MNXR100735.
- 3-Phospho-D-glycerate + NAD+ => 3-Phosphohydroxypyruvate + H+ + NADH in the cytosol. Phosphoglycerate dehydrogenase (EC 1.1.1.95), encoded by k141_21_36 or k141_26_309 or k141_27_171. Rhea 12641, 12642; KEGG R01513; MetaNetX MNXR102527.
- 3-Phosphohydroxypyruvate + L-Glutamate => 2-Oxoglutarate + O-Phospho-L-serine in the cytosol. Phosphoserine transaminase (EC 2.6.1.52), encoded by k141_26_233. Rhea 14329, 14330; KEGG R04173; MetaNetX MNXR103225.
- H2O + O-Phospho-L-serine => Phosphate + L-Serine in the cytosol. Phosphoserine phosphatase (L-serine) (EC 3.1.3.3), encoded by k141_26_79 or k141_32_34 or (k141_24_51 and k141_26_79). Rhea 21208, 21209; KEGG R00582; MetaNetX MNXR103260.
- L-Serine + 5,6,7,8-Tetrahydrofolate <=> Glycine + H2O + 5,10-Methylenetetrahydrofolate in the cytosol. Glycine hydroxymethyltransferase, reversible (EC 2.1.2.1), encoded by k141_21_110 or k141_32_11. Rhea 15481, 15482; KEGG R00945; MetaNetX MNXR100142.
- L-Serine => Ammonium + Pyruvate in the cytosol. L-serine deaminase (EC 4.3.1.15, 4.3.1.17, 4.3.1.19), encoded by k141_29_5 or k141_8_2. Rhea 19169, 19170; KEGG R00220, R00223; MetaNetX MNXR104339.
- H2O + O-Phospho-L-serine => Phosphate + L-Serine in the periplasm. Phospho-L-serine phosphatase (periplasmic) (EC 3.1.3.3), encoded by k141_6_27. Rhea 21208, 21209; KEGG R00582; MetaNetX MNXR103260.
- D-Serine => Ammonium + Pyruvate in the cytosol. D-serine deaminase (EC 4.3.1.18), encoded by k141_29_5. Rhea 13977, 13978; KEGG R00221; MetaNetX MNXR104338.
- NAD+ + L-Threonine => L-2-Amino-3-oxobutanoate + H+ + NADH in the cytosol. L-threonine dehydrogenase (EC 1.1.1.103), encoded by k141_26_223. Rhea 13161, 13162; KEGG R01465; MetaNetX MNXR103402.

Genes: k141_27_171, k141_21_110, k141_32_11, k141_27_291, k141_16_23, k141_21_36, k141_26_309, k141_26_233, k141_26_79, k141_32_34, k141_24_51, k141_6_27, k141_29_5, k141_8_2, k141_26_223